One subsystem of P3_A10 (Mvgnu/glyclact), a genome-scale metabolic model of an organism or community that the file does not name: 22 reactions and 19 genes.
The model file names no subsystems; reactions are grouped by the subsystem or pathway that their identifiers have in BiGG, VMH, KEGG or MetaCyc, so a group may be only a fragment of its pathway.

reaction | equation | compartment | EC | gene rule | PMID
1 2 dihydroxy 3 keto 5 methylthiopentene dioxygenase  2 keto 4 methylthiobutyrate | 1 2 dihydroxy 3 keto 5 methylthiopentene + O2 -> 2-keto-4-methylthiobutyrate + Formate | cytosol | - | HBJIPAMK_04290 | -
Homoserine O trans acetylase | Acetyl-CoA + L-Homoserine -> O Acetyl L homoserine + Coenzyme A | cytosol | 2.3.1.31 | HBJIPAMK_00501 or HBJIPAMK_02244 | -
O acetylhomoserine  thiol  lyase | O Acetyl L homoserine + Hydrogen sulfide -> Acetate + H+ + L-Homocysteine | cytosol | 2.5.1.49 | HBJIPAMK_01277 or HBJIPAMK_02244 | -
Metb1 (rev) | O Acetyl L homoserine + L-Cysteine <-> Acetate + L-Cystathionine + H+ | cytosol | 2.5.1.48 | HBJIPAMK_01277 | -
Cystathionine g lyase | L-Cystathionine + H2O -> 2-Oxobutanoate + L-Cysteine + Ammonium | cytosol | 4.4.1.1 | HBJIPAMK_01277 or HBJIPAMK_01278 | -
O-succinylhomoserine lyase (L-cysteine) | L-Cysteine + O-Succinyl-L-homoserine -> L-Cystathionine + H+ + Succinate | cytosol | 2.5.1.48 | HBJIPAMK_01277 | -
Cystathionine b-lyase | L-Cystathionine + H2O -> L-Homocysteine + Ammonium + Pyruvate | cytosol | 4.4.1.8 | HBJIPAMK_00630 or HBJIPAMK_01277 or HBJIPAMK_01278 | -
Adenosylhomocysteinase | S-Adenosyl-L-homocysteine + H2O <-> Adenosine + L-Homocysteine | cytosol | 3.3.1.1 | HBJIPAMK_02561 or HBJIPAMK_03230 | -
Cystathionine beta synthase | L-Homocysteine + L-Serine -> L-Cystathionine + H2O | cytosol | 4.2.1.22 | HBJIPAMK_04660 | -
Homocysteine S-methyltransferase | S-Adenosyl-L-methionine + L-Homocysteine -> S-Adenosyl-L-homocysteine + H+ + L-Methionine | cytosol | 2.1.1.10 | HBJIPAMK_03232 | -
S-adenosylhomocysteine nucleosidase | S-Adenosyl-L-homocysteine + H2O -> Adenine + S-Ribosyl-L-homocysteine | cytosol | 3.2.2.9 | HBJIPAMK_02561 | -
Cytosine 5 methyltransferase | S-Adenosyl-L-methionine + Cytosine <-> 5-Methylcytosine + S-Adenosyl-L-homocysteine + H+ | cytosol | 2.1.1.37 | - | -
Methionine adenosyltransferase | ATP + H2O + L-Methionine -> S-Adenosyl-L-methionine + Phosphate + Diphosphate | cytosol | 2.5.1.6 | HBJIPAMK_03692 | -
Methionine g lyase | H2O + L-Methionine -> 2-Oxobutanoate + Methanethiol + Ammonium | cytosol | 4.4.1.11 | HBJIPAMK_01277 | -
Methionine synthase | 5-Methyltetrahydrofolate + L-Homocysteine -> H+ + L-Methionine + 5,6,7,8-Tetrahydrofolate | cytosol | 2.1.1.13 | HBJIPAMK_03291 or HBJIPAMK_04291 or HBJIPAMK_05289 | -
5 methyltetrahydropteroyltriglutamate homocysteine S methyltransferase | L-Homocysteine + 5 Methyltetrahydropteroyltri L glutamate C25H36N8O12 -> Tetrahydropteroyltri L glutamate C24H34N8O12 + L-Methionine | cytosol | 2.1.1.14 | HBJIPAMK_05289 | -
O succinylhomoserine lyase  H2S | Hydrogen sulfide + O-Succinyl-L-homoserine <-> L-Homocysteine + Succinate + H+ | cytosol | 2.5.1.-, 2.5.1.48 | HBJIPAMK_01277 | -
O-succinylhomoserine lyase (H2S) | Hydrogen sulfide + O-Succinyl-L-homoserine <-> H+ + L-Homocysteine + Succinate | cytosol | 2.5.1.-, 2.5.1.48 | HBJIPAMK_01277 or HBJIPAMK_02244 | -
Homoserine O-succinyltransferase | L-Homoserine + Succinyl-CoA -> Coenzyme A + O-Succinyl-L-homoserine | cytosol | 2.3.1.46 | HBJIPAMK_01276 | -
O succinylhomoserine lyase  elimination   reversible | H2O + O-Succinyl-L-homoserine -> 2-Oxobutanoate + H+ + Ammonium + Succinate | cytosol | 2.5.1.48, 4.2.99.9 | HBJIPAMK_01277 | -
L-methionine-S-oxide reductase | L-Methionine Sulfoxide + Reduced thioredoxin -> H2O + L-Methionine + Oxidized thioredoxin | cytosol | 1.8.4.13, 1.8.4.14 | HBJIPAMK_00996 or HBJIPAMK_01185 or HBJIPAMK_02034 or HBJIPAMK_05593 or (HBJIPAMK_01185 and HBJIPAMK_02034) or (HBJIPAMK_01185 and HBJIPAMK_05593) | -
L-methionine-R-sulfoxide reductase | L-methionine-R-sulfoxide + Reduced thioredoxin -> H2O + L-Methionine + Oxidized thioredoxin | cytosol | 1.8.4.14 | HBJIPAMK_01185 or HBJIPAMK_02034 or HBJIPAMK_05593 or (HBJIPAMK_01185 and HBJIPAMK_02034) or (HBJIPAMK_01185 and HBJIPAMK_05593) | -

Genes: HBJIPAMK_02561, HBJIPAMK_03230, HBJIPAMK_01277, HBJIPAMK_02244, HBJIPAMK_01278, HBJIPAMK_00630, HBJIPAMK_04660, HBJIPAMK_04290, HBJIPAMK_03232, HBJIPAMK_00501, HBJIPAMK_01276, HBJIPAMK_03692, HBJIPAMK_03291, HBJIPAMK_04291, HBJIPAMK_05289, HBJIPAMK_00996, HBJIPAMK_01185, HBJIPAMK_02034, HBJIPAMK_05593

Subsystem: Methionine Metabolism